AGORA2 Streptococcus pneumoniae GA11426: Pentose and glucuronate interconversions
Organism: Streptococcus pneumoniae GA11426
6 reactions and 4 genes.

- L-arabinitol + NADP+ <=> L-arabinose + H+ + NADPH in the cytosol. L-arabinitol:NADP oxidoreductase (EC 1.1.1.21), encoded by SPAR23_RS07415. MetaNetX MNXR757.
- L-arabinose <=> L-Ribulose in the cytosol. L-arabinose isomerase (EC 5.3.1.4), no gene assigned. MetaNetX MNXR5440.
- 2-Dehydro-3-deoxy-D-gluconate + ATP => 2-Dehydro-3-deoxy-D-gluconate 6-phosphate + ADP + H+ in the cytosol. 2-dehydro-3-deoxygluconokinase (EC 2.7.1.178, 2.7.1.45), encoded by SPAR23_RS04985.
- L-Ribulose 5-phosphate <=> L-Xylulose 5-phosphate in the cytosol. L-ribulose-5-phosphate 3-epimerase (EC 5.1.3.22, 5.-.-.-), encoded by 760764.3.2026_38.peg. MetaNetX MNXR5347.
- L-Ribulose 5-phosphate <=> D-xylulose 5-phosphate(2-) in the cytosol. L-ribulose-phosphate 4-epimerase (EC 5.1.3.4), encoded by SPAR23_RS13585. MetaNetX MNXR4588.
- aldehydo-D-xylose <=> D-xylulose in the cytosol. xylose isomerase (EC 5.3.1.5), no gene assigned. MetaNetX MNXR93714.

Genes: SPAR23_RS07415, SPAR23_RS04985, 760764.3.2026_38.peg, SPAR23_RS13585